Pterin biosynthesis in Nitrobacter winogradskyi
Subsystem of Nitrobacter_winogradskyi_Nb-255_SEED_model (yw595/SEED), a genome-scale metabolic model of Nitrobacter winogradskyi. It holds 5 reactions and 2 genes.

1. GTP 7,8-8,9-dihydrolase (rxn00302), EC 3.5.4.16
   H2O + GTP -> Formamidopyrimidine nucleoside triphosphate  (cytosol)
   Genes: peg.2198

2. Formamidopyrimidine nucleoside triphosphate 7,8-8,9-dihydrolase (rxn03419), EC 3.5.4.16
   H2O + Formamidopyrimidine nucleoside triphosphate <-> Formate + H+ + 2,5-Diaminopyrimidine nucleoside triphosphate  (cytosol)
   Genes: peg.2198

3. GTP 7,8-8,9-dihydrolase (rxn03421), EC 3.5.4.16
   2,5-Diaminopyrimidine nucleoside triphosphate <-> 2,5-Diamino-6-(5'-triphosphoryl-3',4'-trihydroxy-2'-oxopentyl)- amino-4-oxopyrimidine  (cytosol)
   Genes: peg.2198

4. 2-Amino-4-hydroxy-6-(erythro-1,2,3-trihydroxypropyl) (rxn03174), EC 3.5.4.16
   2,5-Diamino-6-(5'-triphosphoryl-3',4'-trihydroxy-2'-oxopentyl)- amino-4-oxopyrimidine -> H2O + 7,8-Dihydroneopterin 3'-triphosphate  (cytosol)
   Genes: peg.2198

5. 4a-hydroxytetrahydrobiopterin hydro-lyase (rxn03236), EC 4.2.1.96
   4a-Hydroxytetrahydrobiopterin <-> H2O + Dihydrobiopterin  (cytosol)
   Genes: peg.2889

Genes: peg.2198, peg.2889